TCA cycle in an organism or community that the file does not name
Subsystem of D2R18 (sirno/niche_expansion_data), a genome-scale metabolic model of an organism or community that the file does not name. It holds 4 reactions and 5 genes.
The model file names no subsystems; reactions are grouped by the subsystem or pathway that their identifiers have in BiGG, VMH, KEGG or MetaCyc, so a group may be only a fragment of its pathway.

1. FRD5, EC 1.3.99.1
   Fumarate + Menaquinol 6 -> Succinate + Menaquinone 6  (cytosol)

2. Pyruvate carboxylase, EC 6.4.1.1
   ATP + Bicarbonate + Pyruvate -> ADP + H+ + Oxaloacetate + Phosphate  (cytosol)
   Genes: SEED_fig_6666666_289147_peg_2753

3. Pyruvate dehydrogenase (dihydrolipoamide dehydrogenase) reversible, EC 1.8.1.4
   NAD+ + Dihydrolipoamide -> H+ + NADH + Lipoamide  (cytosol)
   Genes: SEED_fig_6666666_289147_peg_3222 or SEED_fig_6666666_289147_peg_3486 or SEED_fig_6666666_289147_peg_594

4. Oxoglutarate dehydrogenase (lipoamide), EC 1.2.4.2
   2-Oxoglutarate + H+ + Lipoamide <-> CO2 + S Succinyldihydrolipoamide  (cytosol)
   Genes: SEED_fig_6666666_289147_peg_3216